# Cardiolipin Biosynthesis CL(18:1(9Z)/20:2(11Z,14Z)/14:0/20:5(5Z,8Z,11Z,14Z,17Z)) (SMP0653666)

Organism: Rattus norvegicus
Category: Metabolite Pathway / Metabolic
Propagated by homology from SMP0215151

## Description
Cardiolipin (CL) is an important component of the inner mitochondrial membrane where it constitutes about 20% of the total lipid composition. It is essential for the optimal function of numerous enzymes that are involved in mitochondrial energy metabolism (Wikipedia). Cardiolipin biosynthesis occurs mainly in the mitochondria, but there also exists an alternative synthesis route for CDP-diacylglycerol that takes place in the endoplasmic reticulum. This second route may supplement this pathway. All membrane-localized enzymes are coloured dark green in the image. First, dihydroxyacetone phosphate (or glycerone phosphate) from glycolysis is used by the cytosolic enzyme glycerol-3-phosphate dehydrogenase [NAD(+)] to synthesize sn-glycerol 3-phosphate. Second, the mitochondrial outer membrane enzyme glycerol-3-phosphate acyltransferase esterifies an acyl-group to the sn-1 position of sn-glycerol 3-phosphate to form 1-acyl-sn-glycerol 3-phosphate (lysophosphatidic acid or LPA). Third, the enzyme 1-acyl-sn-glycerol-3-phosphate acyltransferase converts LPA into phosphatidic acid (PA or 1,2-diacyl-sn-glycerol 3-phosphate) by esterifying an acyl-group to the sn-2 position of the glycerol backbone. PA is then transferred to the inner mitochondrial membrane to continue cardiolipin synthesis. Fourth, magnesium-dependent phosphatidate cytidylyltransferase catalyzes the conversion of PA into CDP-diacylglycerol. Fifth, CDP-diacylglycerol--glycerol-3-phosphate 3-phosphatidyltransferase synthesizes phosphatidylglycerophosphate (PGP). Sixth, phosphatidylglycerophosphatase and protein-tyrosine phosphatase dephosphorylates PGP to form phosphatidylglycerol (PG). Last, cardiolipin synthase catalyzes the synthesis of cardiolipin by transferring a phosphatidyl group from a second CDP-diacylglycerol to PG. It requires a divalent metal cation cofactor.

## References
PMID 15057822, PMID 22673903, PMID 15489334, PMID 15632090